blankName (saracardoso/Metabolic_Models): Phenylalanine, tyrosine and tryptophan biosynthesis
Organism: Homo sapiens
106 reactions and 109 genes.

1. MAR03940, EC 1.14.16.1
   O2 + phenylalanine + tetrahydrobiopterin -> dihydrobiopterin + H2O + tyrosine  (cytosol)
   Genes: PAH
   Evidence: PMID 3298976, 4074362
   KEGG R01795; MetaNetX MNXR102632, MNXR107174 Closed in the default model.

2. MAR06728, EC 1.14.16.2
   O2 + tetrahydrobiopterin + tyrosine -> dihydrobiopterin + H2O + L-dopa  (cytosol)
   Genes: TH
   KEGG R01815; MetaNetX MNXR107188

3. MAR06730, EC 2.1.1.6
   L-dopa + SAM -> 3-O-methyldopa + H+ + SAH  (cytosol)
   Genes: COMT or LRRC51 or TOMT
   Evidence: PMID 12075857
   MetaNetX MNXR103612 Closed in the default model.

4. MAR06731, EC 4.1.1.28
   H+ + L-dopa -> CO2 + dopamine  (cytosol)
   Genes: DDC
   Rhea 12273, 12272; KEGG R02080; MetaNetX MNXR107302 Closed in the default model.

5. MAR06734
   H2O + salsolinol <-> acetaldehyde + dopamine  (cytosol)
   Evidence: PMID 8891913, 10556560, 8891913, 10556560, 8891913, 10556560
   MetaNetX MNXR103573

6. MAR06765
   3-methoxytyramine + acetaldehyde -> H2O + N-methylsalsolinol  (cytosol)
   Evidence: PMID 8891913, 10556560, 8891913, 8891913, 10556560, 10556560
   MetaNetX MNXR103579 Closed in the default model.

7. MAR06741, EC 1.14.17.1
   ascorbate + dopamine + O2 -> dehydroascorbic acid + H2O + noradrenaline  (cytosol)
   Genes: DBH
   KEGG R02535; MetaNetX MNXR97750 Closed in the default model.

8. MAR06742
   4,6,7-trihydroxy-1,2,3,4-tetrahydroisoquinoline + H2O <-> formaldehyde + noradrenaline  (cytosol)
   Evidence: PMID 8891913
   MetaNetX MNXR103619

9. MAR06743, EC 2.1.1.28
   noradrenaline + SAM -> adrenaline + H+ + SAH  (cytosol)
   Genes: PNMT
   KEGG R02533; MetaNetX MNXR107565

10. MAR06745, EC 1.4.3.4
   adrenaline + H2O + O2 -> 3,4-dihydroxymandelaldehyde + H2O2 + methylamine  (cytosol)
   Genes: MAOB or MAOA
   KEGG R02919; MetaNetX MNXR107825 Closed in the default model.

11. MAR06753, EC 1.2.1.5
   3,4-dihydroxymandelaldehyde + H2O + NAD+ -> 3,4-dihydroxymandelate + 2 H+ + NADH  (cytosol)
   Genes: ALDH3B1 or ALDH3A1 or ALDH3B2 or ALDH1A3
   Evidence: PMID 10424772, 11958479, 3466164
   KEGG R04882; MetaNetX MNXR109188, MNXR94840 Closed in the default model.

12. MAR06755, EC 2.1.1.6
   3,4-dihydroxymandelate + SAM -> H+ + SAH + vanillylmandelate  (cytosol)
   Genes: COMT or LRRC51 or TOMT
   KEGG R04887; MetaNetX MNXR109193 Closed in the default model.

13. MAR06754, EC 1.2.1.5
   3,4-dihydroxymandelaldehyde + H2O + NADP+ -> 3,4-dihydroxymandelate + 2 H+ + NADPH  (cytosol)
   Genes: ALDH3B1 or ALDH3A1 or ALDH3B2 or ALDH1A3
   Evidence: PMID 11790142, 12604221
   KEGG R04883; MetaNetX MNXR109189, MNXR94841

14. MAR06756, EC 1.1.1.1
   3,4-dihydroxymandelaldehyde + H+ + NADH <-> 3,4-dihydroxyphenylethyleneglycol + NAD+  (cytosol)
   Genes: ADHFE1 or ADH6 or ADH1A or ADH7 or ADH1B or ADH5 or ADH4 or ADH1C
   Rhea 31150, 31147; KEGG R04880; MetaNetX MNXR94833

15. MAR06746, EC 2.1.1.6
   adrenaline + SAM -> H+ + L-metanephrine + SAH  (cytosol)
   Genes: COMT or LRRC51 or TOMT
   KEGG R02920; MetaNetX MNXR107826

16. MAR06747, EC 1.4.3.4
   H2O + L-metanephrine + O2 -> 3-methoxy-4-hydroxyphenylglycolaldehyde + H2O2 + methylamine  (cytosol)
   Genes: MAOB or MAOA
   KEGG R04894; MetaNetX MNXR109199

17. MAR06748, EC 1.2.1.5
   3-methoxy-4-hydroxyphenylglycolaldehyde + H2O + NAD+ -> 2 H+ + NADH + vanillylmandelate  (cytosol)
   Genes: ALDH3B1 or ALDH3A1 or ALDH3B2 or ALDH1A3
   Evidence: PMID 17379813, 18621017
   KEGG R04891; MetaNetX MNXR109196, MNXR94928 Closed in the default model.

18. MAR06749, EC 1.2.1.5
   3-methoxy-4-hydroxyphenylglycolaldehyde + H2O + NADP+ -> 2 H+ + NADPH + vanillylmandelate  (cytosol)
   Genes: ALDH3B1 or ALDH3A1 or ALDH3B2 or ALDH1A3
   Evidence: PMID 17379813, 18621017
   KEGG R04892; MetaNetX MNXR109197, MNXR94929

19. MAR06750, EC 2.1.1.6
   noradrenaline + SAM -> H+ + normetanephrine + SAH  (cytosol)
   Genes: COMT or LRRC51 or TOMT
   KEGG R02534; MetaNetX MNXR104267

20. MAR06751, EC 1.4.3.4
   H2O + normetanephrine + O2 -> 3-methoxy-4-hydroxyphenylglycolaldehyde + H+ + H2O2 + NH3  (cytosol)
   Genes: MAOB or MAOA
   KEGG R04893; MetaNetX MNXR101405, MNXR109198 Closed in the default model.

21. MAR06752, EC 1.4.3.4
   H2O + noradrenaline + O2 -> 3,4-dihydroxymandelaldehyde + H+ + H2O2 + NH3  (cytosol)
   Genes: MAOB or MAOA
   KEGG R02532; MetaNetX MNXR94988

22. MAR06758, EC 1.4.3.4, 1.4.3.6, 1.4.3.21, 1.4.3.22
   dopamine + H2O + O2 -> 3,4-dihydroxyphenylacetaldehyde + H+ + H2O2 + NH3  (cytosol)
   Genes: AOC1 or MAOB or AOC3 or AOC2 or MAOA
   KEGG R04300; MetaNetX MNXR94989

23. MAR06760, EC 1.2.1.5
   3,4-dihydroxyphenylacetaldehyde + H2O + NAD+ -> 3,4-dihydroxyphenylacetate + 2 H+ + NADH  (cytosol)
   Genes: ALDH3B1 or ALDH3A1 or ALDH3B2 or ALDH1A3
   KEGG R03300; MetaNetX MNXR94831

24. MAR06762, EC 2.1.1.6
   3,4-dihydroxyphenylacetate + SAM -> H+ + homovanillate + SAH  (cytosol)
   Genes: COMT or LRRC51 or TOMT
   KEGG R03304; MetaNetX MNXR108084

25. MAR06761, EC 1.2.1.5
   3,4-dihydroxyphenylacetaldehyde + H2O + NADP+ -> 3,4-dihydroxyphenylacetate + 2 H+ + NADPH  (cytosol)
   Genes: ALDH3B1 or ALDH3A1 or ALDH3B2 or ALDH1A3
   KEGG R03302; MetaNetX MNXR94839 Closed in the default model.

26. MAR06763, EC 2.1.1.6
   dopamine + SAM -> 3-methoxytyramine + H+ + SAH  (cytosol)
   Genes: COMT or LRRC51 or TOMT
   KEGG R04301; MetaNetX MNXR97752

27. MAR06764, EC 1.4.3.4
   3-methoxytyramine + H2O + O2 -> 3-methoxy-4-hydroxyphenylacetaldehyde + H+ + H2O2 + NH3  (cytosol)
   Genes: MAOB or MAOA
   KEGG R04890; MetaNetX MNXR94931 Closed in the default model.

28. MAR06766, EC 1.2.1.5
   3-methoxy-4-hydroxyphenylacetaldehyde + H2O + NAD+ -> 2 H+ + homovanillate + NADH  (cytosol)
   Genes: ALDH3B1 or ALDH3A1 or ALDH3B2 or ALDH1A3
   Evidence: PMID 17379813, 18621017
   KEGG R04888; MetaNetX MNXR109194, MNXR94912 Closed in the default model.

29. MAR06767, EC 1.2.1.5
   3-methoxy-4-hydroxyphenylacetaldehyde + H2O + NADP+ -> 2 H+ + homovanillate + NADPH  (cytosol)
   Genes: ALDH3B1 or ALDH3A1 or ALDH3B2 or ALDH1A3
   Evidence: PMID 1898068
   KEGG R04889; MetaNetX MNXR105380, MNXR109195 Closed in the default model.

30. MAR06808, EC 1.11.1.7
   dopamine + H2O2 -> dopamine-O-quinone + 2 H2O  (cytosol)
   Genes: PRDX6 or EPX or PXDN or PXDNL or LPO
   Evidence: PMID 9164836
   MetaNetX MNXR103787 Closed in the default model.

31. MAR06811, EC 2.5.1.18
   5-S-glutathionyl-dopamine <-> dopamine-O-quinone + GSH  (cytosol)
   Genes: MGST1 or GSTO2 or GSTP1 or MGST2 or GSTT2 or GSTZ1 or GSTT2B or GSTM1 or GSTM5 or GSTM3 or MGST3 or GSTO1 or HPGDS or GSTM4 or GSTA4 or GSTA3 or GSTA5 or GSTK1 or GSTM2 or GSTA1 or GSTA2
   Evidence: PMID 9164836, 10903891
   MetaNetX MNXR103648

32. MAR06813, EC 1.11.1.7, 1.11.1.8, 1.11.2.2
   dopamine-O-quinone + H2O2 -> dopaminochrome + H+ + 2 H2O  (cytosol)
   Genes: MPO or TPO or PRDX6 or EPX or LPO Closed in the default model.

33. MAR06817, EC 1.6.5.5
   dopaminochrome + H+ + NADPH <-> leukoaminochrome + NADP+  (cytosol)
   Genes: CRYZ
   Evidence: PMID 9164836
   MetaNetX MNXR103695

34. MAR06883, EC 2.5.1.18
   5-S-glutathionyl-L-dopa <-> GSH + L-dopaquinone  (cytosol)
   Genes: MGST1 or GSTO2 or GSTP1 or MGST2 or GSTT2 or GSTZ1 or GSTT2B or GSTM1 or GSTM5 or GSTM3 or MGST3 or GSTO1 or HPGDS or GSTM4 or GSTA4 or GSTA3 or GSTA5 or GSTK1 or GSTM2 or GSTA1 or GSTA2
   Evidence: PMID 10903891, 10903891, 10903891, 10903891
   MetaNetX MNXR103572

35. MAR06876
   2-carboxy-2,3-dihydro-5,6-dihydroxyindole + L-dopaquinone -> L-dopa + L-dopachrome  (cytosol)
   Evidence: PMID 11744399
   KEGG R03672; MetaNetX MNXR108328 Closed in the default model.

36. MAR06888, EC 5.3.3.12
   L-dopachrome -> 5,6-dihydroxyindole-2-carboxylate  (cytosol)
   Genes: DCT
   Rhea 13042, 13041; KEGG R03673; MetaNetX MNXR108329 Closed in the default model.

37. MAR06729, EC 1.14.18.1
   2 H+ + O2 + tyrosine -> H2O + L-dopa  (cytosol)
   Genes: TYR
   KEGG R00731; MetaNetX MNXR106657 Closed in the default model.

38. MAR06768, EC 2.6.1.1, 2.6.1.5, 2.6.1.57
   AKG + tyrosine -> 4-hydroxyphenylpyruvate + glutamate  (cytosol)
   Genes: GOT1 or GOT2 or TAT
   Evidence: PMID 15865, 3207426, 4396841, 7719646, 7999802
   KEGG R00734; MetaNetX MNXR105000 Closed in the default model.

39. MAR06772, EC 1.13.11.27
   4-hydroxyphenylpyruvate + O2 -> CO2 + homogentisate  (cytosol)
   Genes: HPD
   Evidence: PMID 2014797, 3037254, 4627454
   Rhea 16190, 16189; KEGG R02521; MetaNetX MNXR94843 Closed in the default model.

40. MAR06774, EC 1.13.11.5
   homogentisate + O2 -> 4-maleylacetoacetate + H+  (cytosol)
   Genes: HGD
   Evidence: PMID 7705358, 9244427
   Rhea 15450, 15449; KEGG R02519; MetaNetX MNXR100628

41. MAR06776, EC 5.2.1.2
   4-maleylacetoacetate -> fumarylacetoacetate  (cytosol)
   Genes: GSTZ1
   KEGG R03181; MetaNetX MNXR101325

42. MAR06778, EC 3.7.1.2
   fumarylacetoacetate + H2O -> acetoacetate + fumarate + H+  (cytosol)
   Genes: FAH
   Evidence: PMID 8364576
   Rhea 10245, 10244; KEGG R01364; MetaNetX MNXR99706

43. MAR06782, EC 1.1.1.222, 1.1.1.237
   4-hydroxyphenylpyruvate + H+ + NADH -> 4-hydroxyphenyllactate + NAD+  (cytosol)
   KEGG R03336; MetaNetX MNXR94842

44. MAR06783
   4-hydroxyphenyllactate -> 4-coumarate + H2O  (cytosol)
   KEGG R08766; MetaNetX MNXR104661

45. MAR06784, EC 6.2.1.12
   4-coumarate + ATP + CoA -> 4-coumaroyl-CoA + AMP + PPi  (cytosol)
   KEGG R01616; MetaNetX MNXR94998

46. MAR06785
   4-coumaroyl-CoA + CoA + H2O + NAD+ -> 4-hydroxybenzoyl-CoA + acetyl-CoA + H+ + NADH  (cytosol)
   KEGG R08767; MetaNetX MNXR95010

47. MAR06786, EC 3.1.2.23
   4-hydroxybenzoyl-CoA + H2O -> 4-hydroxybenzoate + CoA + H+  (cytosol)
   Rhea 11949, 11948; KEGG R01301; MetaNetX MNXR95011

48. MAR04222, EC 2.6.1.7
   4-hydroxy-2-quinolinecarboxylic acid + glutamate + H2O <-> AKG + kynurenine  (cytosol)
   Genes: AADAT or KYAT3 or KYAT1
   Evidence: PMID 10756023, 10756023

49. MAR04244, EC 2.6.1.7
   3-hydroxy-L-kynurenine + AKG -> 4-(2-amino-3-hydroxyphenyl)-2,4-dioxobutanoate + glutamate  (cytosol)
   Genes: AADAT or KYAT3 or KYAT1
   Evidence: PMID 1017797
   KEGG R04171; MetaNetX MNXR108708, MNXR94895 Closed in the default model.

50. MAR04245
   4-(2-amino-3-hydroxyphenyl)-2,4-dioxobutanoate -> H2O + xanthurenate  (cytosol)
   Evidence: PMID 18124509, 6027578
   Rhea 65893, 65892; KEGG R03954; MetaNetX MNXR105360, MNXR108552 Closed in the default model.

51. MAR04246, EC 2.6.1.7
   3-hydroxy-L-kynurenine + AKG <-> glutamate + H2O + xanthurenate  (cytosol)
   Genes: AADAT or KYAT3 or KYAT1
   Evidence: PMID 10559215, 8908429

52. MAR06725, EC 2.6.1.1, 2.6.1.5, 2.6.1.57
   AKG + phenylalanine -> glutamate + phenylpyruvate  (cytosol)
   Genes: GOT1 or GOT2 or TAT
   KEGG R00694; MetaNetX MNXR102631 Closed in the default model.

53. MAR06726, EC 1.13.11.27
   O2 + phenylpyruvate -> 2-hydroxyphenylacetate + CO2  (cytosol)
   Genes: HPD
   KEGG R01372

54. MAR04224, EC 3.7.1.3
   H2O + kynurenine -> alanine + anthranilate + H+  (cytosol)
   Genes: KYNU
   Evidence: PMID 12850267, 2243296, 2732805, 377059, 501446, 6027578, 6466295
   KEGG R00987; MetaNetX MNXR100946

55. MAR06720
   2 H+ + kynurenine + UDP-glucuronate -> 3-hydroxykynurenine-O-beta-D-glucoside + UDP  (cytosol)

56. MAR06721, EC 3.5.4.-
   3-hydroxykynurenine-O-beta-D-glucoside + NADH -> 4-(2-amino-3-hydroxyphenyl)-4-oxobutanoic acid-O-glucoside + NAD+ + NH3  (cytosol)
   Evidence: PMID 10409626
   MetaNetX MNXR103675

57. MAR06770, EC 1.4.3.2
   H2O + O2 + tyrosine -> 4-hydroxyphenylpyruvate + H+ + H2O2 + NH3  (cytosol)
   Genes: IL4I1
   Evidence: PMID 15865, 3207426, 4396841, 7719646, 7999802
   KEGG R00729; MetaNetX MNXR104995

58. MAR06787, EC 4.1.1.28
   H+ + tyrosine -> CO2 + tyramine  (cytosol)
   Genes: DDC
   KEGG R00736; MetaNetX MNXR104990

59. MAR06789, EC 1.4.3.4, 1.4.3.21
   H2O + O2 + tyramine -> 4-hydroxyphenylacetaldehyde + H+ + H2O2 + NH3  (cytosol)
   Genes: AOC1 or MAOB or AOC3 or AOC2 or MAOA
   KEGG R02382; MetaNetX MNXR104996

60. MAR06790, EC 1.2.1.5
   4-hydroxyphenylacetaldehyde + H2O + NAD+ -> 4-hydroxyphenylacetate + 2 H+ + NADH  (cytosol)
   Genes: ALDH3B1 or ALDH3A1 or ALDH3B2 or ALDH1A3
   KEGG R02695; MetaNetX MNXR95004 Closed in the default model.

61. MAR06791, EC 1.2.1.5
   4-hydroxyphenylacetaldehyde + H2O + NADP+ -> 4-hydroxyphenylacetate + 2 H+ + NADPH  (cytosol)
   Genes: ALDH3B1 or ALDH3A1 or ALDH3B2 or ALDH1A3
   KEGG R02697; MetaNetX MNXR95016

62. MAR06874, EC 1.14.18.1
   O2 + tyrosine -> H2O + L-dopaquinone  (cytosol)
   Genes: TYR
   KEGG R02078; MetaNetX MNXR107301 Closed in the default model.

63. MAR04214, EC 1.13.11.11, 1.13.11.52
   O2 + tryptophan -> L-formylkynurenine  (cytosol)
   Genes: IDO1 or TDO2 or IDO2
   Evidence: PMID 10564724, 446865, 7514170
   KEGG R00678; MetaNetX MNXR104944 Closed in the default model.

64. MAR04216, EC 3.5.1.49, 3.5.1.9
   H2O + L-formylkynurenine -> formate + H+ + kynurenine  (cytosol)
   Genes: AFMID
   KEGG R01958; MetaNetX MNXR99596 Closed in the default model.

65. MAR04218, EC 3.7.1.3
   H2O + L-formylkynurenine -> alanine + formylanthranilate + H+  (cytosol)
   Genes: KYNU
   Evidence: PMID 11354681, 162555, 17334708, 1772066
   KEGG R03936; MetaNetX MNXR101060, MNXR108539 Closed in the default model.

66. MAR04219, EC 3.5.1.9
   formylanthranilate + H2O -> anthranilate + formate + H+  (cytosol)
   Genes: AFMID
   Evidence: PMID 4140137, 4190298
   KEGG R00988; MetaNetX MNXR105316, MNXR106774 Closed in the default model.

67. MAR04220, EC 1.14.13.9
   3-hydroxy-L-kynurenine + H2O + NADP+ -> H+ + kynurenine + NADPH + O2  (cytosol)
   Genes: KMO
   Rhea 20548, 20545; KEGG R01960; MetaNetX MNXR100947 Closed in the default model.

68. MAR04225, EC 3.7.1.3
   3-hydroxy-L-kynurenine + H2O -> 3-hydroxyanthranilate + alanine  (cytosol)
   Genes: KYNU
   KEGG R02668; MetaNetX MNXR100656

69. MAR04231, EC 4.1.1.45
   2-amino-3-carboxymuconate semialdehyde + H+ -> 2-aminomuconate semialdehyde + CO2  (cytosol)
   Genes: ACMSD
   Evidence: PMID 12140278
   KEGG R04323; MetaNetX MNXR102410

70. MAR04232
   2-aminomuconate semialdehyde <-> H+ + H2O + picolinic acid  (cytosol)
   Evidence: PMID 9291104
   MetaNetX MNXR103449

71. MAR04233, EC 1.2.1.32
   2-aminomuconate semialdehyde + H2O + NAD+ -> 2-aminomuconate + 2 H+ + NADH  (cytosol)
   KEGG R03889; MetaNetX MNXR95796 Closed in the default model.

72. MAR04235, EC 1.5.1.-
   2-aminomuconate + H2O + NADPH -> 2-oxoadipate + NADP+ + NH3  (cytosol)
   KEGG R01938; MetaNetX MNXR95807 Closed in the default model.

73. MAR04242, EC 1.3.8.6
   glutaryl-CoA + H+ + ubiquinone -> CO2 + crotonyl-CoA + ubiquinol  (mitochondria)
   Genes: GCDH
   Evidence: PMID 3081514
   KEGG R02487; MetaNetX MNXR100293

74. MAR04243, EC 1.3.8.6
   FAD + glutaryl-CoA + H+ -> CO2 + crotonyl-CoA + FADH2  (mitochondria)
   Genes: GCDH
   KEGG R02487

75. MAR06707, EC 4.1.1.28
   H+ + tryptophan -> CO2 + tryptamine  (cytosol)
   Genes: DDC
   KEGG R00685; MetaNetX MNXR101250

76. MAR06713, EC 1.4.3.4, 1.4.3.22
   H2O + O2 + tryptamine -> H+ + H2O2 + indole-3-acetaldehyde + NH3  (cytosol)
   Genes: AOC1 or MAOB or MAOA
   KEGG R02173; MetaNetX MNXR104952

77. MAR06714, EC 1.2.1.3
   H2O + indole-3-acetaldehyde + NAD+ -> 2 H+ + indoleacetate + NADH  (cytosol)
   Genes: ALDH3A2 or ALDH2 or ALDH1B1 or ALDH9A1 or ALDH7A1
   KEGG R02678; MetaNetX MNXR95744

78. MAR06716, EC 1.13.11.52
   5-hydroxy-L-tryptophan + O2 -> 5-hydroxy-N-formylkynurenine  (cytosol)
   Genes: IDO1 or IDO2
   KEGG R02702; MetaNetX MNXR107677

79. MAR06717, EC 3.5.1.9
   5-hydroxy-N-formylkynurenine + H2O -> 5-hydroxykynurenine + formate + H+  (cytosol)
   Genes: AFMID
   KEGG R04911; MetaNetX MNXR109212

80. MAR06718, EC 4.1.1.28
   5-hydroxykynurenine + H+ -> 5-hydroxykynurenamine + CO2  (cytosol)
   Genes: DDC
   KEGG R04909; MetaNetX MNXR109210

81. MAR06719, EC 1.4.3.4
   5-hydroxykynurenamine + O2 -> 4,6-dihydroxyquinoline + H+ + H2O2 + NH3  (cytosol)
   Genes: MAOB or MAOA
   KEGG R04908; MetaNetX MNXR109209, MNXR95086

82. MAR06736, EC 2.1.1.6
   salsolinol + SAM -> H+ + N-methylsalsolinol + SAH  (cytosol)
   Genes: COMT or LRRC51 or TOMT
   Evidence: PMID 10556560, 8891913, 10556560, 8891913, 10556560, 8891913, 10556560, 8891913
   MetaNetX MNXR103578 Closed in the default model.

83. MAR06738
   H2O + salsolinol-1-carboxylate -> dopamine + pyruvate  (cytosol)
   Evidence: PMID 10556560, 10556560, 8891914, 8891914, 8891914, 10556560
   MetaNetX MNXR103574 Closed in the default model.

84. MAR06740, EC 4.1.1.28
   salsolinol-1-carboxylate -> 1,2-dehydrosalsolinol + CO2 + 2 H+  (cytosol)
   Genes: DDC
   Evidence: PMID 10556560, 8891913, 10556560, 8891913, 10556560, 8891913, 10556560, 8891913
   MetaNetX MNXR103576 Closed in the default model.

85. MAR06807
   6,7-dihydroxy-1,2,3,4-tetrahydroisoquinoline + H2O -> dopamine + formaldehyde  (cytosol)
   Evidence: PMID 8891913
   MetaNetX MNXR103617 Closed in the default model.

86. MAR06849, EC 1.97.1.10
   3,5-diiodo-L-thyronine + NADPH <-> 3-monoiodo-L-thyronine + iodide + NADP+  (endoplasmic reticulum)
   Genes: DIO2 or DIO1

87. MAR06841, EC 1.97.1.10
   3,5-diiodo-L-thyronine + iodide + NADP+ <-> NADPH + triiodothyronine  (endoplasmic reticulum)
   Genes: DIO2 or DIO1

88. MAR06875
   2-carboxy-2,3-dihydro-5,6-dihydroxyindole + H+ -> L-dopaquinone  (cytosol)
   Evidence: PMID 11744399
   KEGG R02962; MetaNetX MNXR107855 Closed in the default model.

89. MAR06877
   5-S-cysteinyldopa -> cysteine + L-dopaquinone  (cytosol)
   Evidence: PMID 8931873, 8819121, 8819121, 8931873, 8819121, 8931873
   KEGG R08848; MetaNetX MNXR112341 Closed in the default model.

90. MAR07628, EC 1.11.1.7
   O2 + phenylalanine -> 2-phenylacetamide + CO2 + H2O  (cytosol)
   Genes: PRDX6 or EPX or PXDN or PXDNL or LPO
   KEGG R00690; MetaNetX MNXR106645

91. MAR07756, EC 3.5.1.4
   2-phenylacetamide + H2O -> H+ + NH3 + phenylacetate  (cytosol)
   Genes: FAAH2
   KEGG R02540; MetaNetX MNXR95813

92. MAR08794
   ATP + CoA + phenylacetate -> AMP + phenylacetyl-CoA + PPi  (cytosol)
   KEGG R02539; MetaNetX MNXR102315

93. MAR08795
   glutamine + phenylacetyl-CoA -> CoA + phenylacetylglutamine  (cytosol)
   KEGG R02576; MetaNetX MNXR102611

94. MAR08796, EC 2.3.1.13
   glycine + phenylacetyl-CoA -> CoA + H+ + phenylacetylglycine  (cytosol)
   Genes: GLYAT
   Rhea 27851, 27850; KEGG R05841; MetaNetX MNXR102612 Closed in the default model.

95. MAR08539, EC 1.14.16.1
   O2 + phenylalanine + tetrahydrobiopterin -> 4alpha-hydroxytetrahydrobiopterin + tyrosine  (cytosol)
   Genes: PAH
   KEGG R07211; MetaNetX MNXR102633 Closed in the default model.

96. MAR06826, EC 1.97.1.10, 1.97.1.11
   3,3-diiodo-L-thyronine + iodide + NADP+ -> NADPH + triiodothyronine  (cytosol)
   Genes: DIO3 or DIO2 or DIO1 Closed in the default model.

97. MAR06854, EC 1.97.1.10
   iodide + NADP+ + triiodothyronine <-> NADPH + thyroxine  (cytosol)
   Genes: DIO2 or DIO1
   KEGG R03734; MetaNetX MNXR108382

98. MAR06829, EC 2.8.2.-
   3,3-diiodo-L-thyronine + PAPS -> 3,3-diiodo-L-thyronine-4-O-sulfate + H+ + PAP  (cytosol)
   Genes: NDST1 or UST or CHST10 or CHST8 or SULT4A1 or CHST5 or HS6ST1 or NDST4 or CHST4 or CHST7 or HS2ST1 or CHST9 or GAL3ST2 or NDST3 or NDST2 or HS6ST2 or SULT1B1 or CHST2 or GAL3ST3 or CHST6 or HS6ST3 or GAL3ST4 or SULT1C4 or SULT1C2
   Evidence: PMID 10199779, 9463486, 8767510, 11397879, 12039030
   MetaNetX MNXR103478 Closed in the default model.

99. MAR06831, EC 3.1.6.2
   3,3-diiodo-L-thyronine-4-O-sulfate + H2O -> 3,3-diiodo-L-thyronine + H+ + sulfate  (cytosol)
   Genes: STS
   Evidence: PMID 8767510, 2765556, 7263841, 11861502, 3988241
   MetaNetX MNXR103477 Closed in the default model.

100. MAR06834, EC 1.97.1.10
   3,3-diiodo-L-thyronine + iodide + NADP+ -> NADPH + reverse triiodthyronine  (cytosol)
   Genes: DIO2 or DIO1 Closed in the default model.

101. MAR06838, EC 2.8.2.-
   PAPS + reverse triiodthyronine -> 3,5,3-triiodothyronine-4-sulfate + H+ + PAP  (cytosol)
   Genes: SULT1B1 or SULT1C2
   Evidence: PMID 10199779, 9463486, 8767510, 11397879, 12039030
   MetaNetX MNXR103478 Closed in the default model.

102. MAR06839, EC 3.1.6.2
   3,5,3-triiodothyronine-4-sulfate + H2O -> H+ + reverse triiodthyronine + sulfate  (cytosol)
   Genes: STS
   Evidence: PMID 3988241, 8767510, 2765556, 7263841, 11861502 Closed in the default model.

103. MAR06844, EC 2.8.2.-
   3,5-diiodo-L-thyronine + PAPS -> 3,5-diiodo-L-thyronine-4-O-sulfate + H+ + PAP  (cytosol)
   Genes: SULT1B1 or SULT1C2
   Evidence: PMID 10199779, 9463486, 8767510, 11397879, 12039030
   MetaNetX MNXR103478 Closed in the default model.

104. MAR06845, EC 3.1.6.2
   3,5-diiodo-L-thyronine-4-O-sulfate + H2O -> 3,5-diiodo-L-thyronine + H+ + sulfate  (cytosol)
   Genes: STS
   Evidence: PMID 3988241, 8767510, 2765556, 7263841, 11861502 Closed in the default model.

105. MAR06850, EC 2.8.2.-
   3-monoiodo-L-thyronine + PAPS -> 3-monoiodo-L-thyronine-4-O-sulfate + H+ + PAP  (cytosol)
   Genes: SULT1B1 or SULT1C2
   Evidence: PMID 10199779, 9463486, 8767510, 11397879, 12039030
   MetaNetX MNXR103478 Closed in the default model.

106. MAR06851, EC 3.1.6.2
   3-monoiodo-L-thyronine-4-O-sulfate + H2O -> 3-monoiodo-L-thyronine + H+ + sulfate  (cytosol)
   Genes: STS
   Evidence: PMID 3988241, 8767510, 2765556, 7263841, 11861502
   MetaNetX MNXR103480 Closed in the default model.

Genes: PAH, IDO1, TDO2, IDO2, AFMID, KYNU, KMO, AADAT, KYAT3, KYAT1, ACMSD, GCDH, DDC, AOC1, MAOB, MAOA, ALDH3A2, ALDH2, ALDH1B1, ALDH9A1, ALDH7A1, GOT1, GOT2, TAT, HPD, TH, TYR, COMT, LRRC51, TOMT, DBH, PNMT, ALDH3B1, ALDH3A1, ALDH3B2, ALDH1A3, ADHFE1, ADH6, ADH1A, ADH7, ADH1B, ADH5, ADH4, ADH1C, AOC3, AOC2, IL4I1, HGD, GSTZ1, FAH, PRDX6, EPX, PXDN, PXDNL, LPO, MGST1, GSTO2, GSTP1, MGST2, GSTT2, GSTT2B, GSTM1, GSTM5, GSTM3, MGST3, GSTO1, HPGDS, GSTM4, GSTA4, GSTA3, GSTA5, GSTK1, GSTM2, GSTA1, GSTA2, MPO, TPO, CRYZ, DIO3, DIO2, DIO1, NDST1, UST, CHST10, CHST8, SULT4A1, CHST5, HS6ST1, NDST4, CHST4, CHST7, HS2ST1, CHST9, GAL3ST2, NDST3, NDST2, HS6ST2, SULT1B1, CHST2, GAL3ST3, CHST6, HS6ST3, GAL3ST4, SULT1C4, SULT1C2, STS, DCT, FAAH2, GLYAT